Pathway: C5-Branched dibasic acid metabolism - Flavobacterium psychrophilum V3-5
KEGG pathway fpv00660
Organism: Flavobacterium psychrophilum V3-5 (Prokaryotes > Bacteria > Bacteroidota > Flavobacterium)
Genes are placed on KEGG's reference pathway by orthology. The organism may not use every step.
Class: Metabolism > Carbohydrate metabolism

## Reactions
- Pyruvate => (S)-2-Acetolactate. (S)-2-Acetolactate + CO2 <=> 2 Pyruvate (R00226, EC 2.2.1.6). Catalysed by acetolactate synthase I/II/III large subunit: IA03_02210; acetolactate synthase I/III small subunit: IA03_02205.
- Itaconate <=> Itaconyl-CoA. ATP + Itaconate + CoA <=> ADP + Orthophosphate + Itaconyl-CoA (R02404, EC 6.2.1.5). Catalysed by succinyl-CoA synthetase alpha subunit: IA03_04565; succinyl-CoA synthetase beta subunit: sucC (IA03_04250).
